One subsystem of Path2Models BMID000000140953, a genome-scale metabolic model of Ralstonia solanacearum CFBP2957: 25 reactions and 14 genes.
The model assigns no subsystems; reactions are grouped by the KEGG pathway of their KEGG reaction, so a group may be only a fragment of its pathway. Arrows are two-way because the pipeline did not curate directions.

1. 5,10-Methylenetetrahydrofolate:dUMP C-methyltransferase, EC 2.1.1.45
   (6R)-5,10-methylenetetrahydrofolate + dUMP <=> dTMP + dihydrofolate(2-)  (intracellular)
   Genes: RCFBP_20521

2. 5,6,7,8-tetrahydrofolate:NAD+ oxidoreductase, EC 1.5.1.3
   H(+) + NADH(2-) + dihydrofolate(2-) <=> (6S)-5,6,7,8-tetrahydrofolate + NAD(+)  (intracellular)
   Genes: RCFBP_20522

3. dihydrofolate:NAD+ oxidoreductase, EC 1.5.1.3
   H(+) + NADH(2-) + folate <=> dihydrofolate(2-) + NAD(+)  (intracellular)
   Genes: RCFBP_20522

4. 5,6,7,8-tetrahydrofolate:NADP+ oxidoreductase, EC 1.5.1.3
   H(+) + dihydrofolate(2-) + NADPH <=> NADP(+) + (6S)-5,6,7,8-tetrahydrofolate  (intracellular)
   Genes: RCFBP_20522

5. dihydrofolate:NADP+ oxidoreductase, EC 1.5.1.3
   H(+) + NADPH + folate <=> dihydrofolate(2-) + NADP(+)  (intracellular)
   Genes: RCFBP_20522

6. 5-methyltetrahydrofolate:NADP+ oxidoreductase, EC 1.5.1.20, 1.7.99.5
   H(+) + (6R)-5,10-methylenetetrahydrofolate + NADPH <=> 5-methyltetrahydrofolate(2-) + NADP(+)  (intracellular)
   Genes: RCFBP_21352

7. 5-Methyltetrahydrofolate:L-homocysteine S-methyltransferase, EC 2.1.1.13, 2.1.1.14
   L-methionine zwitterion + (6S)-5,6,7,8-tetrahydrofolate <=> homocysteine zwitterion + 5-methyltetrahydrofolate(2-)  (intracellular)
   Genes: RCFBP_21197 or RCFBP_21198

8. 5-methyltetrahydrofolate:NAD+ oxidoreductase, EC 1.5.1.20
   H(+) + NADH(2-) + (6R)-5,10-methylenetetrahydrofolate <=> 5-methyltetrahydrofolate(2-) + NAD(+)  (intracellular)
   Genes: RCFBP_21352

9. 5-methyltetrahydrofolate:ferredoxin oxidoreductase, EC 1.5.7.1
   2 H(+) + 2 reduced ferredoxin + (6R)-5,10-methylenetetrahydrofolate <=> 2 oxidized ferredoxin + 5-methyltetrahydrofolate(2-)  (intracellular)
   Genes: RCFBP_21352

10. 5,6,7,8-tetrahydrofolate:NAD+ oxidoreductase, EC 1.5.1.3
   2 H(+) + 2 NADH(2-) + folate <=> (6S)-5,6,7,8-tetrahydrofolate + 2 NAD(+)  (intracellular)
   Genes: RCFBP_20522

11. 5,10-methylenetetrahydrofolate:NAD+ oxidoreductase, EC 1.5.1.15, 1.5.1.5
   (6R)-5,10-methylenetetrahydrofolate + NAD(+) <=> NADH(2-) + (6R)-5,10-methenyltetrahydrofolate  (intracellular)
   Genes: RCFBP_11603

12. R04326, EC 2.1.2.2
   H2O + N(1)-(5-phospho-D-ribosyl)glycinamide(1-) + (6R)-5,10-methenyltetrahydrofolate <=> 2 H(+) + N(2)-formyl-N(1)-(5-phospho-D-ribosyl)glycinamide(2-) + (6S)-5,6,7,8-tetrahydrofolate  (intracellular)
   Genes: RCFBP_10972

13. 10-Formyltetrahydrofolate:5'-phosphoribosylglycinamide formyltransferase, EC 2.1.2.2
   H(+) + N(2)-formyl-N(1)-(5-phospho-D-ribosyl)glycinamide(2-) + (6S)-5,6,7,8-tetrahydrofolate <=> 10-formyltetrahydrofolate(2-) + N(1)-(5-phospho-D-ribosyl)glycinamide(1-)  (intracellular)
   Genes: RCFBP_10972 or RCFBP_20977

14. 10-Formyltetrahydrofolate:5'-phosphoribosyl-5-amino-4-imidazolecarboxamide formyltransferase, EC 2.1.2.3
   10-formyltetrahydrofolate(2-) + 5-amino-1-(5-phospho-D-ribosyl)imidazole-4-carboxamide(2-) <=> 5-formamido-1-(5-phospho-D-ribosyl)imidazole-4-carboxamide(2-) + (6S)-5,6,7,8-tetrahydrofolate  (intracellular)
   Genes: RCFBP_20977 or RCFBP_10972

15. 5,10-Methylenetetrahydrofolate:glycine hydroxymethyltransferase, EC 2.1.2.1
   (6R)-5,10-methylenetetrahydrofolate + H2O + glycine <=> L-serine + (6S)-5,6,7,8-tetrahydrofolate  (intracellular)
   Genes: RCFBP_20684 or RCFBP_10183

16. S-aminomethyldihydrolipoylprotein:(6S)-tetrahydrofolate aminomethyltransferase (ammonia-forming), EC 2.1.2.10
   NH4(+) + dihydrolipoylprotein + (6R)-5,10-methylenetetrahydrofolate <=> (6S)-5,6,7,8-tetrahydrofolate + S(8)-aminomethyldihydrolipoylprotein  (intracellular)
   Genes: RCFBP_10183 or RCFBP_20684

17. 10-Formyltetrahydrofolate amidohydrolase, EC 3.5.1.10
   H2O + 10-formyltetrahydrofolate(2-) <=> H(+) + formate + (6S)-5,6,7,8-tetrahydrofolate  (intracellular)
   Genes: RCFBP_11459

18. Formate:tetrahydrofolate ligase (ADP-forming), EC 3.5.4.9, 6.3.4.3
   ATP + formate + (6S)-5,6,7,8-tetrahydrofolate <=> 10-formyltetrahydrofolate(2-) + ADP + phosphate  (intracellular)
   Genes: RCFBP_10972 or RCFBP_20977

19. 5,10-Methenyltetrahydrofolate 5-hydrolase (decyclizing), EC 3.5.4.9, 6.3.4.3
   H2O + (6R)-5,10-methenyltetrahydrofolate <=> H(+) + 10-formyltetrahydrofolate(2-)  (intracellular)
   Genes: RCFBP_11603

20. 10-Formyltetrahydrofolate:L-methionyl-tRNA N-formyltransferase, EC 2.1.2.9
   (6S)-5,6,7,8-tetrahydrofolate + N-formylmethionyl-tRNA(fMet) <=> 10-formyltetrahydrofolate(2-) + Met-tRNA(Met)  (intracellular)
   Genes: RCFBP_20106 or RCFBP_21372

21. 5,6,7,8-tetrahydrofolate:NADP+ oxidoreductase, EC 1.5.1.3
   2 H(+) + 2 NADPH + folate <=> 2 NADP(+) + (6S)-5,6,7,8-tetrahydrofolate  (intracellular)
   Genes: RCFBP_20522

22. 5,10-methylenetetrahydrofolate:NADP+ oxidoreductase, EC 1.5.1.5
   (6R)-5,10-methylenetetrahydrofolate + NADP(+) <=> (6R)-5,10-methenyltetrahydrofolate + NADPH  (intracellular)
   Genes: RCFBP_11603

23. S-Aminomethyldihydrolipoylprotein:(6S)-tetrahydrofolate aminomethyltransferase (ammonia-forming), EC 2.1.2.10
   H2O + (6R)-5,10-methenyltetrahydrofolate <=> H(+) + 5-Formyltetrahydrofolate  (intracellular)
   Genes: RCFBP_10183

24. 5-Formiminotetrahydrofolate:L-glutamate N-formiminotransferase, EC 2.1.2.5, 4.3.1.4
   L-glutamate + 5-formimidoyltetrahydrofolate(2-) <=> N-formimidoyl-L-glutamate(1-) + (6S)-5,6,7,8-tetrahydrofolate  (intracellular)
   Genes: RCFBP_10802

25. 5,10-Methylenetetrahydrofolate:D-alanine 2-hydroxymethyltransferase, EC 2.1.2.7
   D-alanine zwitterion + (6R)-5,10-methylenetetrahydrofolate + H2O <=> 2-methylserine zwitterion + (6S)-5,6,7,8-tetrahydrofolate  (intracellular)
   Genes: RCFBP_10183 or RCFBP_20684

Genes: RCFBP_10972, RCFBP_20977, RCFBP_20521, RCFBP_20684, RCFBP_10183, RCFBP_21197, RCFBP_21198, RCFBP_11459, RCFBP_20522, RCFBP_21352, RCFBP_11603, RCFBP_20106, RCFBP_21372, RCFBP_10802

Subsystem: One carbon pool by folate